N-glycan degradation in Pseudomonas aeruginosa E2
Subsystem of AGORA2 Pseudomonas aeruginosa E2, a genome-scale metabolic model of Pseudomonas aeruginosa E2, version 2.01. It holds 5 reactions and 4 genes.
Reactions are grouped by the subsystem they have in other AGORA2 strains.

reaction | equation | compartment | EC | gene rule | PMID
ANANBGANANT: CMP-N-acetylneuraminate:alpha-N-acetylneuraminyl-2,3-beta-D-galactoside alpha-2,8-N-acetylneuraminyltransferase | CMP-N-acetyl-beta-neuraminate(2-) + alpha-N-acetylneuraminosyl-(2->3)-beta-D-galactosyl-(1->4)-beta-D-glucosylceramide(1-) ⇌ CMP + GD3 + proton | cytoplasm | - | P998_RS07785 | -
ANANGAANT: CMP-N-acetylneuraminate:alpha-N-acetylneuraminyl-2,3-beta-D-galactoside alpha-2,8-N-acetylneuraminyltransferase | alpha-N-Acetylneuraminyl-2,3-beta-D-galactosyl-R + CMP-N-acetyl-beta-neuraminate(2-) ⇌ alpha-N-Acetylneuraminyl-2,8-alpha-N-acetylneuraminyl-2,3-beta-D- galactosyl-R + CMP + proton | cytoplasm | - | P998_RS07785 | -
ANH: Acylneuraminyl hydrolase | N-acetylneuraminate + GT1b ⇌ GQ1 + Water | cytoplasm | - | WP_003113557.1 | -
ANMNLH: Acylneuraminyl hydrolase | N-acetylneuraminate + D-galactosyl-N-acylsphingosine + proton ⇌ N-Acetylneuraminyl-Galactosylceramide + Water | cytoplasm | - | WP_003113557.1 | -
GALGGT: UDP-alpha-D-galactose:D-galactosyl-(1->4)-beta-D-glucosyl-R 3-beta-galactosyltransferase | D-Galactosyl-1,4-beta-D-glucosyl-R + UDP-D-galactose(2-) ⇌ D-Galactosyl-1,3-beta-D-galactosyl-1,4-beta-D-glucosyl-R + proton + UDP | cytoplasm | - | P998_RS09815 or WP_003143249.1 | -